One subsystem of C_beijerinckii_13821 (DriesClose/Validation-PaRMMoSaHN), a genome-scale metabolic model of an organism or community that the file does not name: 50 reactions and 2 genes.

1. Butanoate:CoA ligase (AMP-forming), EC 6.2.1.3
   ATP + CoA + Butyrate -> PPi + H+ + AMP + Butyryl-CoA  (cytosol)
   Genes: EGBHEG_01720
   KEGG R01176; MetaNetX MNXR106852

2. S-Adenosyl-L-methionine:caffeoyl-CoA 3-O-methyltransferase, EC 2.1.1.104
   S-Adenosyl-L-methionine + Caffeoyl-CoA <-> H+ + S-Adenosyl-homocysteine + Feruloyl-CoA  (cytosol)
   Genes: EGBHEG_19225
   KEGG R01942; MetaNetX MNXR107243

3. S-adenosyl-L-methionine:caffeoyl-CoA 3-O-methyltransferase, EC 2.1.1.104
   S-Adenosyl-L-methionine + 5-Hydroxyferuloyl-CoA <-> 2 H+ + S-Adenosyl-homocysteine + Sinapoyl-CoA  (cytosol)
   Genes: EGBHEG_19225
   KEGG R06578; MetaNetX MNXR110365

4. Ferulate:CoA ligase (AMP-forming), EC 6.2.1.34
   ATP + CoA + Ferulate -> PPi + H+ + AMP + Feruloyl-CoA  (cytosol)
   Genes: EGBHEG_01720
   KEGG R02194; MetaNetX MNXR99582

5. FACOAL140(ISO), EC 6.2.1.3
   ATP + CoA + fa1 -> PPi + AMP + fa1coa  (cytosol)
   Genes: EGBHEG_01720

6. FACOAL150(anteiso), EC 6.2.1.3
   ATP + CoA + fa4 -> PPi + AMP + fa4coa  (cytosol)
   Genes: EGBHEG_01720

7. FACOAL150(ISO), EC 6.2.1.3
   ATP + CoA + fa3 -> PPi + AMP + fa3coa  (cytosol)
   Genes: EGBHEG_01720

8. FACOAL160(ISO), EC 6.2.1.3
   ATP + CoA + fa6 -> PPi + AMP + fa6coa  (cytosol)
   Genes: EGBHEG_01720

9. FACOAL170(anteiso), EC 6.2.1.3
   ATP + CoA + fa12 -> PPi + AMP + fa12coa  (cytosol)
   Genes: EGBHEG_01720

10. FACOAL170(ISO), EC 6.2.1.3
   ATP + CoA + fa11 -> PPi + AMP + fa11coa  (cytosol)
   Genes: EGBHEG_01720

11. fatty-acid-CoA ligase (decanoate transport via vectoral Co-A coupling), EC 6.2.1.3
   ATP [cytosol] + CoA [cytosol] + H+ [extracellular space] + Decanoate [extracellular space] -> PPi [cytosol] + 2 H+ [cytosol] + AMP [cytosol] + Decanoyl-CoA [cytosol]
   Genes: EGBHEG_01720

12. decanoyl-CoA hydrolase, EC 3.1.2.2
   H2O + Decanoyl-CoA -> H+ + CoA + Decanoate  (cytosol)
   MetaNetX MNXR122908

13. fatty-acid--CoA ligase (decanoate), peroxisomal, EC 6.2.1.3
   ATP + CoA + Decanoate -> PPi + H+ + AMP + Decanoyl-CoA  (cytosol)
   Genes: EGBHEG_01720
   MetaNetX MNXR118203

14. fatty-acid-CoA ligase (dodecanoate transport via vectoral Co-A coupling), EC 6.2.1.3
   ATP [cytosol] + CoA [cytosol] + H+ [extracellular space] + ddca [extracellular space] -> PPi [cytosol] + 2 H+ [cytosol] + AMP [cytosol] + Lauroyl-CoA [cytosol]
   Genes: EGBHEG_01720

15. lauroyl-CoA hydrolase, EC 3.1.2.2
   H2O + Lauroyl-CoA -> H+ + CoA + ddca  (cytosol)
   MetaNetX MNXR122907

16. acyl-coenzyme A ligase, EC 6.2.1.3
   ATP + CoA + ddca -> PPi + H+ + AMP + Lauroyl-CoA  (cytosol)
   Genes: EGBHEG_01720
   MetaNetX MNXR120051

17. fatty-acid-CoA ligase (tetradecanoate transport via vectoral Co-A coupling), EC 6.2.1.3
   ATP [cytosol] + CoA [cytosol] + H+ [extracellular space] + Myristic acid [extracellular space] -> PPi [cytosol] + 2 H+ [cytosol] + AMP [cytosol] + Myristoyl-CoA [cytosol]
   Genes: EGBHEG_01720

18. myristoyl-CoA hydrolase, EC 3.1.2.2
   H2O + Myristoyl-CoA -> H+ + CoA + Myristic acid  (cytosol)
   MetaNetX MNXR122906

19. acyl-coenzyme A ligase, EC 6.2.1.3
   ATP + CoA + Myristic acid -> PPi + H+ + AMP + Myristoyl-CoA  (cytosol)
   Genes: EGBHEG_01720

20. fatty-acid-CoA ligase (tetradecenoate transport via vectoral Co-A coupling), EC 6.2.1.3
   ATP [cytosol] + CoA [cytosol] + H+ [extracellular space] + tetradecenoate [extracellular space] -> PPi [cytosol] + H+ [cytosol] + AMP [cytosol] + Tetradecenoyl-CoA [cytosol]
   Genes: EGBHEG_01720

21. fatty-acid-CoA ligase (hexadecanoate transport via vectoral Co-A coupling), EC 6.2.1.3
   ATP [cytosol] + CoA [cytosol] + H+ [extracellular space] + Palmitate [extracellular space] -> PPi [cytosol] + 2 H+ [cytosol] + AMP [cytosol] + Palmitoyl-CoA [cytosol]
   Genes: EGBHEG_01720

22. Palmitoyl-CoA hydrolase, EC 3.1.2.2
   H2O + Palmitoyl-CoA -> H+ + CoA + Palmitate  (cytosol)
   KEGG R01274; MetaNetX MNXR99131

23. Palmitate:CoA ligase (AMP-forming), EC 6.2.1.3
   ATP + CoA + Palmitate -> PPi + H+ + AMP + Palmitoyl-CoA  (cytosol)
   Genes: EGBHEG_01720
   KEGG R01280; MetaNetX MNXR99153

24. fatty-acid-CoA ligase (hexadecenoate transport via vectoral Co-A coupling), EC 6.2.1.3
   ATP [cytosol] + CoA [cytosol] + H+ [extracellular space] + hexadecenoate [extracellular space] -> PPi [cytosol] + H+ [cytosol] + AMP [cytosol] + Hexadecenoyl-CoA [cytosol]
   Genes: EGBHEG_01720

25. fatty-acid-CoA ligase (octadecanoate transport via vectoral Co-A coupling), EC 6.2.1.3
   ATP [cytosol] + CoA [cytosol] + H+ [extracellular space] + ocdca [extracellular space] -> PPi [cytosol] + 2 H+ [cytosol] + AMP [cytosol] + strcoa [cytosol]
   Genes: EGBHEG_01720

26. Stearoyl-CoA hydrolase, EC 3.1.2.2
   H2O + strcoa -> H+ + CoA + ocdca  (cytosol)
   KEGG R08174; MetaNetX MNXR99133

27. acyl-coenzyme A ligase, EC 6.2.1.3
   ATP + CoA + ocdca -> PPi + H+ + AMP + strcoa  (cytosol)
   Genes: EGBHEG_01720
   MetaNetX MNXR99164

28. fatty-acid-CoA ligase (octadecenoate transport via vectoral Co-A coupling), EC 6.2.1.3
   ATP [cytosol] + CoA [cytosol] + H+ [extracellular space] + octadecenoate [extracellular space] -> PPi [cytosol] + H+ [cytosol] + AMP [cytosol] + Octadecenoyl-CoA [cytosol]
   Genes: EGBHEG_01720

29. fatty-acid-CoA ligase (hexanoate transport via vectoral Co-A coupling), EC 6.2.1.3
   ATP [cytosol] + CoA [cytosol] + H+ [extracellular space] + Hexanoate [extracellular space] -> PPi [cytosol] + 2 H+ [cytosol] + AMP [cytosol] + Hexanoyl-CoA [cytosol]
   Genes: EGBHEG_01720

30. fatty-acid-CoA ligase (octanoate transport via vectoral Co-A coupling), EC 6.2.1.3
   ATP [cytosol] + CoA [cytosol] + H+ [extracellular space] + octanoate [extracellular space] -> PPi [cytosol] + 2 H+ [cytosol] + AMP [cytosol] + Octanoyl-CoA [cytosol]
   Genes: EGBHEG_01720

31. octanoyl-CoA ligase, EC 6.2.1.3
   ATP + CoA + octanoate -> PPi + H+ + AMP + Octanoyl-CoA  (cytosol)
   Genes: EGBHEG_01720
   MetaNetX MNXR99205

32. fatty-acid--CoA ligase (octadecynoate), EC 6.2.1.3
   ATP + CoA + octadecynoate -> PPi + AMP + Octadecynoyl-CoA  (cytosol)
   Genes: EGBHEG_01720

33. fatty-acid--CoA ligase (Iso-C16:1), EC 6.2.1.3
   ATP + CoA + Fatty acid (Iso-C16:1) <-> PPi + H+ + AMP + Iso-C16:1 CoA  (cytosol)
   Genes: EGBHEG_01720

34. fatty-acid--CoA ligase (anteiso-C17:1), EC 6.2.1.3
   ATP + CoA + Fatty acid (Anteiso-C17:1) <-> PPi + H+ + AMP + Anteiso-C17:1 CoA  (cytosol)
   Genes: EGBHEG_01720

35. fatty-acid--CoA ligase (Iso-C17:1), EC 6.2.1.3
   ATP + CoA + Fatty acid (Iso-C17:1) <-> PPi + H+ + AMP + Iso-C17:1 CoA  (cytosol)
   Genes: EGBHEG_01720

36. fatty-acid--CoA ligase (Iso-C14:0), EC 6.2.1.3
   ATP + CoA + fa1 -> PPi + AMP + Iso-C14:0 CoA  (cytosol)
   Genes: EGBHEG_01720

37. fatty-acid--CoA ligase (anteiso-C15:0), EC 6.2.1.3
   ATP + CoA + fa4 -> PPi + AMP + Anteiso-C15:0 CoA  (cytosol)
   Genes: EGBHEG_01720

38. fatty-acid--CoA ligase (Iso-C15:0), EC 6.2.1.3
   ATP + CoA + fa3 -> PPi + AMP + Iso-C15:0 CoA  (cytosol)
   Genes: EGBHEG_01720

39. fatty-acid--CoA ligase (Iso-C16:0), EC 6.2.1.3
   ATP + CoA + fa6 -> PPi + AMP + Iso-C16:0 CoA  (cytosol)
   Genes: EGBHEG_01720

40. fatty-acid--CoA ligase (Iso-C17:0), EC 6.2.1.3
   ATP + CoA + fa11 -> PPi + AMP + Iso-C17:0 CoA  (cytosol)
   Genes: EGBHEG_01720

41. Icosanoyl-CoA hydrolase, EC 3.1.2.2
   H2O + Icosanoyl-CoA -> 2 H+ + CoA + Arachidic acid  (cytosol)
   KEGG R08175; MetaNetX MNXR111749

42. Oleoyl-CoA hydrolase, EC 3.1.2.2
   H2O + Oleoyl-CoA -> H+ + CoA + Oleate  (cytosol)
   KEGG R08176; MetaNetX MNXR111750

43. acyl coa transferase (c18:1(c9)), EC 6.2.1.3
   ATP + CoA + Oleate -> PPi + H+ + AMP + cis-octadec-9-enoyl-coa  (cytosol)
   Genes: EGBHEG_01720
   MetaNetX MNXR122919

44. Linoleoyl-CoA hydrolase, EC 3.1.2.2
   H2O + Linoleoyl-CoA -> 2 H+ + CoA + Linoleate  (cytosol)
   KEGG R08177; MetaNetX MNXR99136

45. rxn11713, EC 3.1.2.2
   H2O + alpha-Linolenoyl-CoA -> 2 H+ + CoA + Linolenate  (cytosol)
   KEGG R08178; MetaNetX MNXR99138

46. rxn11714, EC 3.1.2.2
   H2O + (5Z,8Z,11Z,14Z,17Z)-Icosapentaenoyl-CoA -> 2 H+ + CoA + Eicosapentaenoic acid  (cytosol)
   KEGG R08179; MetaNetX MNXR111751

47. rxn11715, EC 3.1.2.2
   H2O + (4Z,7Z,10Z,13Z,16Z,19Z)-Docosahexaenoyl-CoA -> 2 H+ + CoA + Docosahexaenoic acid  (cytosol)
   KEGG R08180; MetaNetX MNXR111752

48. rxn11716, EC 3.1.2.2
   H2O + gamma-Linolenoyl-CoA -> 2 H+ + CoA + Gamolenic acid  (cytosol)
   KEGG R08181; MetaNetX MNXR111753

49. rxn11717, EC 3.1.2.2
   H2O + 8,11,14-Icosatrienoyl-CoA -> 2 H+ + CoA + 8,11,14-Icosatrienoate  (cytosol)
   KEGG R08182; MetaNetX MNXR111754

50. rxn11718, EC 3.1.2.2
   H2O + Arachidonyl-CoA -> 2 H+ + CoA + Arachidonate  (cytosol)
   KEGG R08183; MetaNetX MNXR111755

Genes: EGBHEG_01720, EGBHEG_19225

Subsystem: suberin monomers biosynthesis